One subsystem of Path2Models BMID000000141522, a genome-scale metabolic model of Escherichia coli O55:H7 (strain CB9615 / EPEC): 1 reaction.
The model assigns no subsystems; reactions are grouped by the KEGG pathway of their KEGG reaction, so a group may be only a fragment of its pathway. Arrows are two-way because the pipeline did not curate directions.

1. 2-trans,6-trans-farnesol:NADP+ 1-oxidoreductase, EC 1.1.1.216
   H(+) + (2E,6E)-farnesal + NADPH ⇌ (2E,6E)-farnesol + NADP(+)  (intracellular)
   KEGG R03264

Subsystem: Insect hormone biosynthesis